Amino sugar and nucleotide sugar metabolism in an organism or community that the file does not name
Subsystem of bin58.mdl (vicru93/Community-scale-metabolic-modelling-in-AD), a genome-scale metabolic model of an organism or community that the file does not name. It holds 7 reactions and 15 genes.
The model file names no subsystems; reactions are grouped by the subsystem or pathway that their identifiers have in BiGG, VMH, KEGG or MetaCyc, so a group may be only a fragment of its pathway.

1. UDP-N-acetylmuramate:NADP+ oxidoreductase (rxn02285_c0), EC 1.1.1.158, 1.3.1.98
   NADP + UDP-MurNAc <=> NADPH + H+ + UDP-N-acetylglucosamine enolpyruvate  (cytosol)
   Genes: (bin58.fa_assembly.RAST.CDS.1277 and bin58.fa_assembly.RAST.CDS.1277_mRNA) or bin58.fa_assembly.RAST.CDS.1277

2. Acetyl-CoA:D-glucosamine-1-phosphate N-acetyltransferase (rxn03638_c0), EC 2.3.1.157
   Acetyl-CoA + D-Glucosamine1-phosphate => CoA + H+ + N-Acetyl-D-glucosamine1-phosphate  (cytosol)
   Genes: bin58.fa_assembly.RAST.CDS.903

3. UTP:N-acetyl-alpha-D-glucosamine-1-phosphate uridylyltransferase (rxn00293_c0), EC 2.7.7.23
   UTP + N-Acetyl-D-glucosamine1-phosphate => PPi + UDP-N-acetylglucosamine  (cytosol)
   Genes: bin58.fa_assembly.RAST.CDS.903

4. UDP-N-acetyl-D-glucosamine 2-epimerase (rxn00292_c0), EC 5.1.3.14, 3.2.1.183
   H2O + UDP-N-acetylglucosamine => UDP + N-Acetyl-D-mannosamine  (cytosol)
   Genes: bin58.fa_assembly.RAST.CDS.1381_mRNA and bin58.fa_assembly.RAST.CDS.1381

5. UDP-N-acetyl-D-glucosamine 2-epimerase (rxn00297_c0), EC 5.1.3.14
   UDP-N-acetylglucosamine <=> UDP-N-acetyl-D-mannosamine  (cytosol)
   Genes: bin58.fa_assembly.RAST.CDS.1381_mRNA and bin58.fa_assembly.RAST.CDS.1381

6. Phosphoenolpyruvate:UDP-N-acetyl-D-glucosamine 1-carboxyvinyl-transferase (rxn00461_c0), EC 2.5.1.7
   UDP-N-acetylglucosamine + Phosphoenolpyruvate => Phosphate + UDP-N-acetylglucosamine enolpyruvate  (cytosol)
   Genes: bin58.fa_assembly.RAST.CDS.68_mRNA and bin58.fa_assembly.RAST.CDS.1156_mRNA and bin58.fa_assembly.RAST.CDS.1370_mRNA and bin58.fa_assembly.RAST.CDS.1370 and bin58.fa_assembly.RAST.CDS.1156 and bin58.fa_assembly.RAST.CDS.68

7. D-Glucosamine 1-phosphate 1,6-phosphomutase (rxn01485_c0), EC 5.4.2.10
   D-Glucosamine1-phosphate <=> D-Glucosamine phosphate  (cytosol)
   Genes: bin58.fa_assembly.RAST.CDS.1798_mRNA and bin58.fa_assembly.RAST.CDS.1798 and bin58.fa_assembly.RAST.CDS.1382 and bin58.fa_assembly.RAST.CDS.1382_mRNA